One subsystem of S1SBMLmodel (Benjamin-Reyes-S/MitoCore-curation-workflow), a genome-scale metabolic model of Homo sapiens: 11 reactions.

- CO2 [cytosol] ⇌ CO2 [mitochondrion]. CO2tm CO2 transport (diffusion), mitochondrial, no gene assigned.
- H2O [cytosol] ⇌ H2O [mitochondrion]. H2Otm H2O transport, mitochondrial, no gene assigned.
- Oxygen [cytosol] ⇌ Oxygen [mitochondrion]. O2tm O2 transport (diffusion), no gene assigned.
- Glycerol [cytosol] ⇌ Glycerol [mitochondrion]. GLYCtm glycerol transport, no gene assigned.
- Cyanide ion [cytosol] ⇌ Cyanide ion [mitochondrion]. CYANtm Cyanide transport via diffusion, no gene assigned.
- Thiocyanate [mitochondrion] + 0.82 Proton Motive Force [cytosol] ⇌ Thiocyanate [cytosol] + 0.82 Proton Motive Force [mitochondrion]. TCYNTtmB MitoCore Thiocyanate transport via diffusion (mitochondrial), no gene assigned.
- Phosphocreatine [mitochondrion] + 0.82 Proton Motive Force [cytosol] ⇌ Phosphocreatine [cytosol] + 0.82 Proton Motive Force [mitochondrion]. PCREATtmdiffirB MitoCore Phosphocreatine transport to/from mitochondria, no gene assigned.
- Ammonia [cytosol] + 0.82 Proton Motive Force [cytosol] ⇌ Ammonia [mitochondrion] + 0.82 Proton Motive Force [mitochondrion]. r0838B MitoCore Ammonia free diffusion, no gene assigned.
- Creatine [cytosol] ⇌ Creatine [mitochondrion]. CREATtmdiffir Creatine transport to/from mitochondria, no gene assigned.
- HCO3- [cytosol] ⇌ HCO3- [mitochondrion]. r0941 Bicarbonate diffusion, no gene assigned.
- Biomass [cytosol] ⇌ Biomass [mitochondrion]. Biomasst MitoCore Biomass pseudo transport, no gene assigned.

Subsystem: Mitochondrial transport - diffusion / artificial